# Metabolic pathways - Adlercreutzia equolifaciens (part 1 of 4)
KEGG pathway aeq01100
Organism: Adlercreutzia equolifaciens (Prokaryotes > Bacteria > Actinomycetota > Adlercreutzia)
Genes are placed on KEGG's reference pathway by orthology. The organism may not use every step.
Class: Pathway map

## Fatty acid biosynthesis, elongation (module M00083, complete in this genome)
(1) Acetyl-[acyl-carrier protein] + Malonyl-[acyl-carrier protein] <=> Acetoacetyl-[acp]. Acetyl-[acyl-carrier protein] + Malonyl-[acyl-carrier protein] <=> Acetoacetyl-[acp] + CO2 + Acyl-carrier protein (R04355, EC 2.3.1.179). Catalysed by 3-oxoacyl-[acyl-carrier-protein] synthase II: AEQU_0444.
(2) Acetoacetyl-[acp] <=> (3R)-3-Hydroxybutanoyl-[acyl-carrier protein]. (3R)-3-Hydroxybutanoyl-[acyl-carrier protein] + NADP+ <=> Acetoacetyl-[acp] + NADPH + H+ (R04533, EC 1.1.1.100). Catalysed by 3-oxoacyl-[acyl-carrier protein] reductase: AEQU_0443.
(3) (3R)-3-Hydroxybutanoyl-[acyl-carrier protein] <=> But-2-enoyl-[acyl-carrier protein]. (3R)-3-Hydroxybutanoyl-[acyl-carrier protein] <=> But-2-enoyl-[acyl-carrier protein] + H2O (R04428, EC 4.2.1.59). Catalysed by 3-hydroxyacyl-[acyl-carrier-protein] dehydratase: AEQU_0445.
(4) But-2-enoyl-[acyl-carrier protein] <=> Butyryl-[acp]. Butyryl-[acp] + NAD+ <=> But-2-enoyl-[acyl-carrier protein] + NADH + H+ (R04429, EC 1.3.1.9). Catalysed by enoyl-[acyl-carrier protein] reductase II: AEQU_0441.
(5) Butyryl-[acp] + Malonyl-[acyl-carrier protein] <=> 3-Oxohexanoyl-[acp]. Butyryl-[acp] + Malonyl-[acyl-carrier protein] <=> 3-Oxohexanoyl-[acp] + CO2 + Acyl-carrier protein (R04952, EC 2.3.1.179). Catalysed by 3-oxoacyl-[acyl-carrier-protein] synthase II: AEQU_0444.
(6) 3-Oxohexanoyl-[acp] <=> (3R)-3-Hydroxyhexanoyl-[acyl-carrier protein]. (3R)-3-Hydroxyhexanoyl-[acyl-carrier protein] + NADP+ <=> 3-Oxohexanoyl-[acp] + NADPH + H+ (R04953, EC 1.1.1.100). Catalysed by 3-oxoacyl-[acyl-carrier protein] reductase: AEQU_0443.
(7) (3R)-3-Hydroxyhexanoyl-[acyl-carrier protein] <=> trans-Hex-2-enoyl-[acp]. (3R)-3-Hydroxyhexanoyl-[acyl-carrier protein] <=> trans-Hex-2-enoyl-[acp] + H2O (R04954, EC 4.2.1.59). Catalysed by 3-hydroxyacyl-[acyl-carrier-protein] dehydratase: AEQU_0445.
(8) trans-Hex-2-enoyl-[acp] <=> Hexanoyl-[acp]. Hexanoyl-[acp] + NAD+ <=> trans-Hex-2-enoyl-[acp] + NADH + H+ (R04955, EC 1.3.1.9). Catalysed by enoyl-[acyl-carrier protein] reductase II: AEQU_0441.
(9) Hexanoyl-[acp] + Malonyl-[acyl-carrier protein] <=> 3-Oxooctanoyl-[acp]. Hexanoyl-[acp] + Malonyl-[acyl-carrier protein] <=> 3-Oxooctanoyl-[acp] + CO2 + Acyl-carrier protein (R04957, EC 2.3.1.179). Catalysed by 3-oxoacyl-[acyl-carrier-protein] synthase II: AEQU_0444.
(10) 3-Oxooctanoyl-[acp] <=> (3R)-3-Hydroxyoctanoyl-[acyl-carrier protein]. (3R)-3-Hydroxyoctanoyl-[acyl-carrier protein] + NADP+ <=> 3-Oxooctanoyl-[acp] + NADPH + H+ (R04536, EC 1.1.1.100). Catalysed by 3-oxoacyl-[acyl-carrier protein] reductase: AEQU_0443.
(11) (3R)-3-Hydroxyoctanoyl-[acyl-carrier protein] <=> trans-Oct-2-enoyl-[acp]. (3R)-3-Hydroxyoctanoyl-[acyl-carrier protein] <=> trans-Oct-2-enoyl-[acp] + H2O (R04537, EC 4.2.1.59). Catalysed by 3-hydroxyacyl-[acyl-carrier-protein] dehydratase: AEQU_0445.
(12) trans-Oct-2-enoyl-[acp] <=> Octanoyl-[acp]. Octanoyl-[acp] + NAD+ <=> trans-Oct-2-enoyl-[acp] + NADH + H+ (R04958, EC 1.3.1.9). Catalysed by enoyl-[acyl-carrier protein] reductase II: AEQU_0441.
(13) Octanoyl-[acp] + Malonyl-[acyl-carrier protein] <=> 3-Oxodecanoyl-[acp]. Octanoyl-[acp] + Malonyl-[acyl-carrier protein] <=> 3-Oxodecanoyl-[acp] + CO2 + Acyl-carrier protein (R04960, EC 2.3.1.179). Catalysed by 3-oxoacyl-[acyl-carrier-protein] synthase II: AEQU_0444.
(14) 3-Oxodecanoyl-[acp] <=> (3R)-3-Hydroxydecanoyl-[acyl-carrier protein]. (3R)-3-Hydroxydecanoyl-[acyl-carrier protein] + NADP+ <=> 3-Oxodecanoyl-[acp] + NADPH (R04534, EC 1.1.1.100). Catalysed by 3-oxoacyl-[acyl-carrier protein] reductase: AEQU_0443.
(15) (3R)-3-Hydroxydecanoyl-[acyl-carrier protein] <=> trans-Dec-2-enoyl-[acp]. (3R)-3-Hydroxydecanoyl-[acyl-carrier protein] <=> trans-Dec-2-enoyl-[acp] + H2O (R04535, EC 4.2.1.59). Catalysed by 3-hydroxyacyl-[acyl-carrier-protein] dehydratase: AEQU_0445.
(16) trans-Dec-2-enoyl-[acp] <=> Decanoyl-[acp]. Decanoyl-[acp] + NAD+ <=> trans-Dec-2-enoyl-[acp] + NADH + H+ (R04961, EC 1.3.1.9). Catalysed by enoyl-[acyl-carrier protein] reductase II: AEQU_0441.
(17) Decanoyl-[acp] + Malonyl-[acyl-carrier protein] <=> 3-Oxododecanoyl-[acp]. Decanoyl-[acp] + Malonyl-[acyl-carrier protein] <=> 3-Oxododecanoyl-[acp] + CO2 + Acyl-carrier protein (R04963, EC 2.3.1.179). Catalysed by 3-oxoacyl-[acyl-carrier-protein] synthase II: AEQU_0444.
(18) 3-Oxododecanoyl-[acp] <=> (3R)-3-Hydroxydodecanoyl-[acyl-carrier protein]. (3R)-3-Hydroxydodecanoyl-[acyl-carrier protein] + NADP+ <=> 3-Oxododecanoyl-[acp] + NADPH + H+ (R04964, EC 1.1.1.100). Catalysed by 3-oxoacyl-[acyl-carrier protein] reductase: AEQU_0443.
(19) (3R)-3-Hydroxydodecanoyl-[acyl-carrier protein] <=> trans-Dodec-2-enoyl-[acp]. (3R)-3-Hydroxydodecanoyl-[acyl-carrier protein] <=> trans-Dodec-2-enoyl-[acp] + H2O (R04965, EC 4.2.1.59). Catalysed by 3-hydroxyacyl-[acyl-carrier-protein] dehydratase: AEQU_0445.
(20) trans-Dodec-2-enoyl-[acp] <=> Dodecanoyl-[acyl-carrier protein]. Dodecanoyl-[acyl-carrier protein] + NAD+ <=> trans-Dodec-2-enoyl-[acp] + NADH + H+ (R04724, EC 1.3.1.9). Catalysed by enoyl-[acyl-carrier protein] reductase II: AEQU_0441.
(21) Dodecanoyl-[acyl-carrier protein] + Malonyl-[acyl-carrier protein] <=> 3-Oxotetradecanoyl-[acp]. Dodecanoyl-[acyl-carrier protein] + Malonyl-[acyl-carrier protein] <=> 3-Oxotetradecanoyl-[acp] + CO2 + Acyl-carrier protein (R04726, EC 2.3.1.179). Catalysed by 3-oxoacyl-[acyl-carrier-protein] synthase II: AEQU_0444.
(22) 3-Oxotetradecanoyl-[acp] <=> (3R)-3-Hydroxytetradecanoyl-[acyl-carrier protein]. (3R)-3-Hydroxytetradecanoyl-[acyl-carrier protein] + NADP+ <=> 3-Oxotetradecanoyl-[acp] + NADPH + H+ (R04566, EC 1.1.1.100). Catalysed by 3-oxoacyl-[acyl-carrier protein] reductase: AEQU_0443.
(23) (3R)-3-Hydroxytetradecanoyl-[acyl-carrier protein] <=> trans-Tetradec-2-enoyl-[acp]. (3R)-3-Hydroxytetradecanoyl-[acyl-carrier protein] <=> trans-Tetradec-2-enoyl-[acp] + H2O (R04568, EC 4.2.1.59). Catalysed by 3-hydroxyacyl-[acyl-carrier-protein] dehydratase: AEQU_0445.
(24) trans-Tetradec-2-enoyl-[acp] <=> Tetradecanoyl-[acp]. Tetradecanoyl-[acp] + NAD+ <=> trans-Tetradec-2-enoyl-[acp] + NADH + H+ (R04966, EC 1.3.1.9). Catalysed by enoyl-[acyl-carrier protein] reductase II: AEQU_0441.
(25) Tetradecanoyl-[acp] + Malonyl-[acyl-carrier protein] <=> 3-Oxohexadecanoyl-[acp]. Tetradecanoyl-[acp] + Malonyl-[acyl-carrier protein] <=> 3-Oxohexadecanoyl-[acp] + CO2 + Acyl-carrier protein (R04968, EC 2.3.1.179). Catalysed by 3-oxoacyl-[acyl-carrier-protein] synthase II: AEQU_0444.
(26) 3-Oxohexadecanoyl-[acp] <=> (3R)-3-Hydroxypalmitoyl-[acyl-carrier protein]. (3R)-3-Hydroxypalmitoyl-[acyl-carrier protein] + NADP+ <=> 3-Oxohexadecanoyl-[acp] + NADPH + H+ (R04543, EC 1.1.1.100). Catalysed by 3-oxoacyl-[acyl-carrier protein] reductase: AEQU_0443.
(27) (3R)-3-Hydroxypalmitoyl-[acyl-carrier protein] <=> trans-Hexadec-2-enoyl-[acp]. (3R)-3-Hydroxypalmitoyl-[acyl-carrier protein] <=> trans-Hexadec-2-enoyl-[acp] + H2O (R04544, EC 4.2.1.59). Catalysed by 3-hydroxyacyl-[acyl-carrier-protein] dehydratase: AEQU_0445.
(28) trans-Hexadec-2-enoyl-[acp] <=> Hexadecanoyl-[acp]. Hexadecanoyl-[acp] + NAD+ <=> trans-Hexadec-2-enoyl-[acp] + NADH + H+ (R04969, EC 1.3.1.9). Catalysed by enoyl-[acyl-carrier protein] reductase II: AEQU_0441.

## Valine/isoleucine biosynthesis, pyruvate => valine / 2-oxobutanoate => isoleucine (module M00019, complete in this genome)
(1) Pyruvate <=> (S)-2-Acetolactate. (S)-2-Acetolactate + CO2 <=> 2 Pyruvate (R00226, EC 2.2.1.6). Catalysed by acetolactate synthase I/II/III large subunit: AEQU_1130; acetolactate synthase I/III small subunit: AEQU_1129.
(2) (S)-2-Acetolactate <=> 3-Hydroxy-3-methyl-2-oxobutanoic acid (R05071, EC 1.1.1.86). Catalysed by ketol-acid reductoisomerase: AEQU_1128.
(3) 3-Hydroxy-3-methyl-2-oxobutanoic acid => (R)-2,3-Dihydroxy-3-methylbutanoate. (R)-2,3-Dihydroxy-3-methylbutanoate + NADP+ <=> 3-Hydroxy-3-methyl-2-oxobutanoic acid + NADPH + H+ (R04440, EC 1.1.1.86). Catalysed by ketol-acid reductoisomerase: AEQU_1128.
- Alternative to steps 2-3: (S)-2-Acetolactate => (R)-2,3-Dihydroxy-3-methylbutanoate. (R)-2,3-Dihydroxy-3-methylbutanoate + NADP+ <=> (S)-2-Acetolactate + NADPH + H+ (R04439, EC 1.1.1.86). Catalysed by ketol-acid reductoisomerase: AEQU_1128.
(4) (R)-2,3-Dihydroxy-3-methylbutanoate <=> 3-Methyl-2-oxobutanoic acid. (R)-2,3-Dihydroxy-3-methylbutanoate <=> 3-Methyl-2-oxobutanoic acid + H2O (R04441, EC 4.2.1.9). Catalysed by dihydroxy-acid dehydratase: AEQU_1131.
(5) 3-Methyl-2-oxobutanoic acid <=> L-Valine. L-Valine + 2-Oxoglutarate <=> 3-Methyl-2-oxobutanoic acid + L-Glutamate (R01214, EC 2.6.1.42). Catalysed by branched-chain amino acid aminotransferase: AEQU_1885.
(6) New starting compound: 2-Oxobutanoate <=> (S)-2-Aceto-2-hydroxybutanoate. Pyruvate + 2-Oxobutanoate <=> (S)-2-Aceto-2-hydroxybutanoate + CO2 (R08648, EC 2.2.1.6). Catalysed by acetolactate synthase I/II/III large subunit: AEQU_1130; acetolactate synthase I/III small subunit: AEQU_1129.
(7) (S)-2-Aceto-2-hydroxybutanoate <=> (R)-3-Hydroxy-3-methyl-2-oxopentanoate (R05069, EC 1.1.1.86). Catalysed by ketol-acid reductoisomerase: AEQU_1128.
(8) (R)-3-Hydroxy-3-methyl-2-oxopentanoate => (R)-2,3-Dihydroxy-3-methylpentanoate. (R)-2,3-Dihydroxy-3-methylpentanoate + NADP+ <=> (R)-3-Hydroxy-3-methyl-2-oxopentanoate + NADPH + H+ (R05068, EC 1.1.1.86). Catalysed by ketol-acid reductoisomerase: AEQU_1128.
(9) (R)-2,3-Dihydroxy-3-methylpentanoate <=> (S)-3-Methyl-2-oxopentanoic acid. (R)-2,3-Dihydroxy-3-methylpentanoate <=> (S)-3-Methyl-2-oxopentanoic acid + H2O (R05070, EC 4.2.1.9). Catalysed by dihydroxy-acid dehydratase: AEQU_1131.
(10) (S)-3-Methyl-2-oxopentanoic acid <=> L-Isoleucine. L-Isoleucine + 2-Oxoglutarate <=> (S)-3-Methyl-2-oxopentanoic acid + L-Glutamate (R02199, EC 2.6.1.42). Catalysed by branched-chain amino acid aminotransferase: AEQU_1885.

## Lysine biosynthesis, DAP aminotransferase pathway, aspartate => lysine (module M00527, complete in this genome)
(1) L-Aspartate <=> 4-Phospho-L-aspartate. ATP + L-Aspartate <=> ADP + 4-Phospho-L-aspartate (R00480, EC 2.7.2.4). Catalysed by aspartate kinase: AEQU_1518.
(2) 4-Phospho-L-aspartate <=> L-Aspartate 4-semialdehyde. L-Aspartate 4-semialdehyde + Orthophosphate + NADP+ <=> 4-Phospho-L-aspartate + NADPH + H+ (R02291, EC 1.2.1.11). Catalysed by aspartate-semialdehyde dehydrogenase: AEQU_1517.
(3) L-Aspartate 4-semialdehyde <=> (2S,4S)-4-Hydroxy-2,3,4,5-tetrahydrodipicolinate. L-Aspartate 4-semialdehyde + Pyruvate <=> (2S,4S)-4-Hydroxy-2,3,4,5-tetrahydrodipicolinate + H2O (R10147, EC 4.3.3.7). Catalysed by 4-hydroxy-tetrahydrodipicolinate synthase: AEQU_1068.
(4) (2S,4S)-4-Hydroxy-2,3,4,5-tetrahydrodipicolinate <=> 2,3,4,5-Tetrahydrodipicolinate. 2,3,4,5-Tetrahydrodipicolinate + NAD+ + H2O <=> (2S,4S)-4-Hydroxy-2,3,4,5-tetrahydrodipicolinate + NADH + H+ (R04198, EC 1.17.1.8). Catalysed by 4-hydroxy-tetrahydrodipicolinate reductase: AEQU_1069. Alternatively: 2,3,4,5-Tetrahydrodipicolinate + NADP+ + H2O <=> (2S,4S)-4-Hydroxy-2,3,4,5-tetrahydrodipicolinate + NADPH + H+ (R04199, EC 1.17.1.8). Catalysed by 4-hydroxy-tetrahydrodipicolinate reductase: AEQU_1069.
(5) 2,3,4,5-Tetrahydrodipicolinate <=> LL-2,6-Diaminoheptanedioate. LL-2,6-Diaminoheptanedioate + 2-Oxoglutarate <=> 2,3,4,5-Tetrahydrodipicolinate + L-Glutamate + H2O (R07613, EC 2.6.1.83). Catalysed by LL-diaminopimelate aminotransferase: AEQU_0414.
(6) LL-2,6-Diaminoheptanedioate <=> meso-2,6-Diaminoheptanedioate (R02735, EC 5.1.1.7). Catalysed by diaminopimelate epimerase: AEQU_1054.
(7) meso-2,6-Diaminoheptanedioate <=> L-Lysine. meso-2,6-Diaminoheptanedioate <=> L-Lysine + CO2 (R00451, EC 4.1.1.20). Catalysed by diaminopimelate decarboxylase: AEQU_1977.

## PreQ1 biosynthesis, GTP => 7-Aminomethyl-7-deazaguanine (module M00988, complete in this genome)
(1) GTP <=> Formamidopyrimidine nucleoside triphosphate. GTP + H2O <=> Formamidopyrimidine nucleoside triphosphate (R00428, EC 3.5.4.16). Catalysed by GTP cyclohydrolase IA: AEQU_2031.
(2) Formamidopyrimidine nucleoside triphosphate <=> 2,5-Diaminopyrimidine nucleoside triphosphate. Formamidopyrimidine nucleoside triphosphate + H2O <=> 2,5-Diaminopyrimidine nucleoside triphosphate + Formate (R05046, EC 3.5.4.16). Catalysed by GTP cyclohydrolase IA: AEQU_2031.
(3) 2,5-Diaminopyrimidine nucleoside triphosphate <=> 2,5-Diamino-6-(5'-triphosphoryl-3',4'-trihydroxy-2'-oxopentyl)-amino-4-oxopyrimidine (R05048, EC 3.5.4.16). Catalysed by GTP cyclohydrolase IA: AEQU_2031.
(4) 2,5-Diamino-6-(5'-triphosphoryl-3',4'-trihydroxy-2'-oxopentyl)-amino-4-oxopyrimidine <=> 7,8-Dihydroneopterin 3'-triphosphate. 7,8-Dihydroneopterin 3'-triphosphate + H2O <=> 2,5-Diamino-6-(5'-triphosphoryl-3',4'-trihydroxy-2'-oxopentyl)-amino-4-oxopyrimidine (R04639, EC 3.5.4.16). Catalysed by GTP cyclohydrolase IA: AEQU_2031.
(5) 7,8-Dihydroneopterin 3'-triphosphate <=> 6-Carboxy-5,6,7,8-tetrahydropterin. 7,8-Dihydroneopterin 3'-triphosphate + H2O <=> 6-Carboxy-5,6,7,8-tetrahydropterin + Acetaldehyde + Triphosphate (R09959, EC 4.1.2.50). Catalysed by 6-pyruvoyltetrahydropterin/6-carboxytetrahydropterin synthase: AEQU_1529.
(6) 6-Carboxy-5,6,7,8-tetrahydropterin <=> 7-Carboxy-7-carbaguanine. 6-Carboxy-5,6,7,8-tetrahydropterin <=> 7-Carboxy-7-carbaguanine + Ammonia (R10002, EC 4.3.99.3). Catalysed by 7-carboxy-7-deazaguanine synthase: AEQU_1528.
(7) 7-Carboxy-7-carbaguanine <=> 7-Cyano-7-carbaguanine. 2 ATP + Ammonia + 7-Carboxy-7-carbaguanine <=> 2 AMP + 2 Diphosphate + 7-Cyano-7-carbaguanine (R09978, EC 6.3.4.20). Catalysed by 7-cyano-7-deazaguanine synthase: AEQU_1527.
(8) 7-Cyano-7-carbaguanine <=> 7-Aminomethyl-7-carbaguanine. 7-Aminomethyl-7-carbaguanine + 2 NADP+ <=> 7-Cyano-7-carbaguanine + 2 NADPH + 2 H+ (R07605, EC 1.7.1.13). Catalysed by 7-cyano-7-deazaguanine reductase: AEQU_1526.

## Citrate cycle, first carbon oxidation, oxaloacetate => 2-oxoglutarate (module M00010, complete in this genome)
(1) Oxaloacetate + Acetyl-CoA <=> Citrate. Citrate + CoA <=> Acetyl-CoA + H2O + Oxaloacetate (R00351, EC 2.3.3.5). Catalysed by 2-methylcitrate synthase: AEQU_2020.
(2) Citrate <=> Isocitrate. Citrate <=> cis-Aconitate + H2O (R01325, EC 4.2.1.3). Catalysed by aconitate hydratase A / 2-methylisocitrate dehydratase: AEQU_0299. Then: Isocitrate <=> cis-Aconitate + H2O (R01900, EC 4.2.1.3). Catalysed by aconitate hydratase A / 2-methylisocitrate dehydratase: AEQU_0299. Alternatively: Citrate <=> Isocitrate (R01324, EC 4.2.1.3). Catalysed by aconitate hydratase A / 2-methylisocitrate dehydratase: AEQU_0299.
(3) Isocitrate <=> 2-Oxoglutarate. Isocitrate + NADP+ <=> Oxalosuccinate + NADPH + H+ (R01899, EC 1.1.1.42). Catalysed by isocitrate dehydrogenase: AEQU_0545. Then: Oxalosuccinate <=> 2-Oxoglutarate + CO2 (R00268, EC 1.1.1.42). Catalysed by isocitrate dehydrogenase: AEQU_0545. Alternatively: Isocitrate + NADP+ <=> 2-Oxoglutarate + CO2 + NADPH + H+ (R00267, EC 1.1.1.42). Catalysed by isocitrate dehydrogenase: AEQU_0545.

## UDP-MurNAc biosynthesis, Fru-6P => UDP-MurNAc (module M00995, complete in this genome)
(1) D-Fructose 6-phosphate <=> D-Glucosamine 6-phosphate. L-Glutamine + D-Fructose 6-phosphate <=> L-Glutamate + D-Glucosamine 6-phosphate (R00768, EC 2.6.1.16). Catalysed by glutamine---fructose-6-phosphate transaminase (isomerizing): AEQU_0636.
(2) D-Glucosamine 6-phosphate <=> alpha-D-Glucosamine 1-phosphate. alpha-D-Glucosamine 1-phosphate <=> D-Glucosamine 6-phosphate (R02060, EC 5.4.2.10). Catalysed by phosphoglucosamine mutase: AEQU_0227.
(3) alpha-D-Glucosamine 1-phosphate <=> N-Acetyl-alpha-D-glucosamine 1-phosphate. Acetyl-CoA + alpha-D-Glucosamine 1-phosphate <=> CoA + N-Acetyl-alpha-D-glucosamine 1-phosphate (R05332, EC 2.3.1.157). Catalysed by bifunctional UDP-N-acetylglucosamine pyrophosphorylase / glucosamine-1-phosphate N-acetyltransferase: AEQU_1536.
(4) N-Acetyl-alpha-D-glucosamine 1-phosphate <=> UDP-N-acetyl-alpha-D-glucosamine. UTP + N-Acetyl-alpha-D-glucosamine 1-phosphate <=> Diphosphate + UDP-N-acetyl-alpha-D-glucosamine (R00416, EC 2.7.7.23). Catalysed by bifunctional UDP-N-acetylglucosamine pyrophosphorylase / glucosamine-1-phosphate N-acetyltransferase: AEQU_1536.
(5) UDP-N-acetyl-alpha-D-glucosamine <=> UDP-N-acetyl-3-(1-carboxyvinyl)-D-glucosamine. Phosphoenolpyruvate + UDP-N-acetyl-alpha-D-glucosamine <=> UDP-N-acetyl-3-(1-carboxyvinyl)-D-glucosamine + Orthophosphate (R00660, EC 2.5.1.7). Catalysed by UDP-N-acetylglucosamine 1-carboxyvinyltransferase: AEQU_1319.
(6) UDP-N-acetyl-3-(1-carboxyvinyl)-D-glucosamine <=> UDP-N-acetylmuramate. UDP-N-acetylmuramate + NAD+ <=> UDP-N-acetyl-3-(1-carboxyvinyl)-D-glucosamine + NADH + H+ (R03191, EC 1.3.1.98). Catalysed by UDP-N-acetylmuramate dehydrogenase: AEQU_1420, AEQU_2003. Alternatively: UDP-N-acetylmuramate + NADP+ <=> UDP-N-acetyl-3-(1-carboxyvinyl)-D-glucosamine + NADPH + H+ (R03192, EC 1.3.1.98). Catalysed by UDP-N-acetylmuramate dehydrogenase: AEQU_1420, AEQU_2003.

## Threonine biosynthesis, aspartate => homoserine => threonine (module M00018, complete in this genome)
(1) L-Aspartate <=> 4-Phospho-L-aspartate. Reaction R00480 (AEQU_1518), as in step 1 of module M00527.
(2) 4-Phospho-L-aspartate <=> L-Aspartate 4-semialdehyde. Reaction R02291 (AEQU_1517), as in step 2 of module M00527.
(3) L-Aspartate 4-semialdehyde <=> L-Homoserine. L-Homoserine + NAD+ <=> L-Aspartate 4-semialdehyde + NADH + H+ (R01773, EC 1.1.1.3). Catalysed by homoserine dehydrogenase: AEQU_1975. Alternatively: L-Homoserine + NADP+ <=> L-Aspartate 4-semialdehyde + NADPH + H+ (R01775, EC 1.1.1.3). Catalysed by homoserine dehydrogenase: AEQU_1975.
(4) L-Homoserine <=> O-Phospho-L-homoserine. ATP + L-Homoserine <=> ADP + O-Phospho-L-homoserine (R01771, EC 2.7.1.39). Catalysed by phosphoserine / homoserine phosphotransferase: AEQU_0435.
(5) O-Phospho-L-homoserine <=> L-Threonine. O-Phospho-L-homoserine + H2O <=> L-Threonine + Orthophosphate (R01466, EC 4.2.3.1). Catalysed by threonine synthase: AEQU_1807.

## Ornithine biosynthesis, glutamate => ornithine (module M00028, complete in this genome)
(1) L-Glutamate <=> N-Acetyl-L-glutamate. Acetyl-CoA + L-Glutamate <=> CoA + N-Acetyl-L-glutamate (R00259, EC 2.3.1.1). Catalysed by glutamate N-acetyltransferase / amino-acid N-acetyltransferase: AEQU_0286.
(2) N-Acetyl-L-glutamate <=> N-Acetyl-L-glutamate 5-phosphate. ATP + N-Acetyl-L-glutamate <=> ADP + N-Acetyl-L-glutamate 5-phosphate (R02649, EC 2.7.2.8). Catalysed by acetylglutamate kinase: AEQU_0287.
(3) N-Acetyl-L-glutamate 5-phosphate <=> N-Acetyl-L-glutamate 5-semialdehyde. N-Acetyl-L-glutamate 5-semialdehyde + Orthophosphate + NADP+ <=> N-Acetyl-L-glutamate 5-phosphate + NADPH + H+ (R03443, EC 1.2.1.38). Catalysed by N-acetyl-gamma-glutamyl-phosphate reductase: AEQU_0285.
(4) N-Acetyl-L-glutamate 5-semialdehyde <=> N-Acetylornithine. N-Acetylornithine + 2-Oxoglutarate <=> N-Acetyl-L-glutamate 5-semialdehyde + L-Glutamate (R02283, EC 2.6.1.11). Catalysed by acetylornithine/N-succinyldiaminopimelate aminotransferase: AEQU_0288.
(5) N-Acetylornithine <=> L-Ornithine. N-Acetylornithine + L-Glutamate <=> L-Ornithine + N-Acetyl-L-glutamate (R02282, EC 2.3.1.35). Catalysed by glutamate N-acetyltransferase / amino-acid N-acetyltransferase: AEQU_0286.

## Guanine ribonucleotide biosynthesis, IMP => GDP,GTP (module M00050, complete in this genome)
(1) IMP <=> Xanthosine 5'-phosphate. IMP + NAD+ + H2O <=> Xanthosine 5'-phosphate + NADH + H+ (R01130, EC 1.1.1.205). Catalysed by IMP dehydrogenase: AEQU_1873.
(2) Xanthosine 5'-phosphate <=> GMP. ATP + Xanthosine 5'-phosphate + Ammonia <=> AMP + Diphosphate + GMP (R01230, EC 6.3.5.2). Catalysed by GMP synthase (glutamine-hydrolysing): AEQU_1769, AEQU_2067. Alternatively: ATP + Xanthosine 5'-phosphate + L-Glutamine + H2O <=> AMP + Diphosphate + GMP + L-Glutamate (R01231, EC 6.3.5.2). Catalysed by GMP synthase (glutamine-hydrolysing): AEQU_1769, AEQU_2067.
(3) GMP <=> GDP. ATP + GMP <=> ADP + GDP (R00332, EC 2.7.4.8). Catalysed by guanylate kinase: AEQU_1095.
(4) GDP <=> GTP. ATP + GDP <=> ADP + GTP (R00330, EC 2.7.4.6). Catalysed by nucleoside-diphosphate kinase: AEQU_0875.

## Pyrimidine ribonucleotide biosynthesis, UMP => UDP/UTP,CDP/CTP (module M00052, complete in this genome)
(1) UMP <=> UDP. ATP + UMP <=> ADP + UDP (R00158, EC 2.7.4.22). Catalysed by uridylate kinase: AEQU_0151.
(2) UDP <=> UTP. ATP + UDP <=> ADP + UTP (R00156, EC 2.7.4.6). Catalysed by nucleoside-diphosphate kinase: AEQU_0875.
(3) UTP <=> CTP. ATP + UTP + Ammonia <=> ADP + Orthophosphate + CTP (R00571, EC 6.3.4.2). Catalysed by CTP synthase: AEQU_1439. Alternatively: ATP + UTP + L-Glutamine + H2O <=> ADP + Orthophosphate + CTP + L-Glutamate (R00573, EC 6.3.4.2). Catalysed by CTP synthase: AEQU_1439.
(4) CTP <=> CDP. ATP + CDP <=> ADP + CTP (R00570, EC 2.7.4.6). Catalysed by nucleoside-diphosphate kinase: AEQU_0875.

## Pantothenate biosynthesis, valine/L-aspartate => pantothenate (module M00119, complete in this genome)
(1) L-Valine <=> 3-Methyl-2-oxobutanoic acid. Reaction R01214 (AEQU_1885), as in step 5 of module M00019.
(2) 3-Methyl-2-oxobutanoic acid <=> 2-Dehydropantoate. 5,10-Methylenetetrahydrofolate + 3-Methyl-2-oxobutanoic acid + H2O <=> Tetrahydrofolate + 2-Dehydropantoate (R01226, EC 2.1.2.11). Catalysed by 3-methyl-2-oxobutanoate hydroxymethyltransferase: AEQU_0808.
(3) 2-Dehydropantoate <=> (R)-Pantoate. (R)-Pantoate + NADP+ <=> 2-Dehydropantoate + NADPH + H+ (R02472, EC 1.1.1.169). Catalysed by 2-dehydropantoate 2-reductase: AEQU_0811.
(4) New starting compound: L-Aspartate <=> beta-Alanine. L-Aspartate <=> beta-Alanine + CO2 (R00489, EC 4.1.1.11). Catalysed by aspartate 1-decarboxylase: AEQU_0810.
(5) (R)-Pantoate + beta-Alanine <=> Pantothenate. ATP + (R)-Pantoate + beta-Alanine <=> AMP + Diphosphate + Pantothenate (R02473, EC 6.3.2.1). Catalysed by pantoate--beta-alanine ligase: AEQU_0809.

## Pentose phosphate pathway, non-oxidative phase, fructose-6P => ribose-5P (module M00007, complete in this genome)
(1) D-Fructose 6-phosphate + D-Glyceraldehyde 3-phosphate <=> D-Erythrose 4-phosphate + D-Xylulose 5-phosphate (R01067, EC 2.2.1.1). Catalysed by transketolase: AEQU_1283, AEQU_1284.
(2) D-Erythrose 4-phosphate + D-Fructose 6-phosphate <=> Sedoheptulose 7-phosphate + D-Glyceraldehyde 3-phosphate. Sedoheptulose 7-phosphate + D-Glyceraldehyde 3-phosphate <=> D-Erythrose 4-phosphate + D-Fructose 6-phosphate (R08575, EC 2.2.1.2). Catalysed by transaldolase: AEQU_1327.
(3) Sedoheptulose 7-phosphate + D-Glyceraldehyde 3-phosphate <=> D-Ribose 5-phosphate + D-Xylulose 5-phosphate (R01641, EC 2.2.1.1). Catalysed by transketolase: AEQU_1283, AEQU_1284.
(4) D-Xylulose 5-phosphate <=> D-Ribulose 5-phosphate. D-Ribulose 5-phosphate <=> D-Xylulose 5-phosphate (R01529, EC 5.1.3.1). Catalysed by ribulose-phosphate 3-epimerase: AEQU_0827.
(5) D-Ribulose 5-phosphate <=> D-Ribose 5-phosphate. D-Ribose 5-phosphate <=> D-Ribulose 5-phosphate (R01056, EC 5.3.1.6). Catalysed by ribose 5-phosphate isomerase B: AEQU_0734.

## Coenzyme A biosynthesis, pantothenate => CoA (module M00120, complete in this genome)
(1) Pantothenate <=> D-4'-Phosphopantothenate. ATP + Pantothenate <=> ADP + D-4'-Phosphopantothenate (R03018, EC 2.7.1.33). Catalysed by type III pantothenate kinase: AEQU_1003, AEQU_1615.
(2) D-4'-Phosphopantothenate <=> (R)-4'-Phosphopantothenoyl-L-cysteine. CTP + D-4'-Phosphopantothenate + L-Cysteine <=> CMP + Diphosphate + (R)-4'-Phosphopantothenoyl-L-cysteine (R04231, EC 6.3.2.5). Catalysed by phosphopantothenoylcysteine decarboxylase / phosphopantothenate---cysteine ligase: AEQU_1861.
(3) (R)-4'-Phosphopantothenoyl-L-cysteine <=> Pantetheine 4'-phosphate. (R)-4'-Phosphopantothenoyl-L-cysteine <=> Pantetheine 4'-phosphate + CO2 (R03269, EC 4.1.1.36). Catalysed by phosphopantothenoylcysteine decarboxylase / phosphopantothenate---cysteine ligase: AEQU_1861.
(4) Pantetheine 4'-phosphate <=> Dephospho-CoA. ATP + Pantetheine 4'-phosphate <=> Diphosphate + Dephospho-CoA (R03035, EC 2.7.7.3). Catalysed by pantetheine-phosphate adenylyltransferase: AEQU_0937.
(5) Dephospho-CoA <=> CoA. ATP + Dephospho-CoA <=> ADP + CoA (R00130, EC 2.7.1.24). Catalysed by dephospho-CoA kinase: AEQU_0621.

## Adenine ribonucleotide biosynthesis, IMP => ADP,ATP (module M00049, complete in this genome)
(1) IMP <=> N6-(1,2-Dicarboxyethyl)-AMP. GTP + IMP + L-Aspartate <=> GDP + Orthophosphate + N6-(1,2-Dicarboxyethyl)-AMP (R01135, EC 6.3.4.4). Catalysed by adenylosuccinate synthase: AEQU_0023.
(2) N6-(1,2-Dicarboxyethyl)-AMP <=> AMP. N6-(1,2-Dicarboxyethyl)-AMP <=> Fumarate + AMP (R01083, EC 4.3.2.2). Catalysed by adenylosuccinate lyase: AEQU_2016.
(3) AMP <=> ADP. ATP + AMP <=> 2 ADP (R00127, EC 2.7.4.3). Catalysed by adenylate kinase: AEQU_1462.
(4) ADP <=> ATP. ATP + NDP <=> ADP + Nucleoside triphosphate (R00331, EC 2.7.4.6). Catalysed by nucleoside-diphosphate kinase: AEQU_0875.

## C1-unit interconversion, prokaryotes (module M00140, complete in this genome)
(1) Tetrahydrofolate <=> 5,10-Methylenetetrahydrofolate. 5,10-Methylenetetrahydrofolate + Glycine + H2O <=> Tetrahydrofolate + L-Serine (R00945, EC 2.1.2.1). Catalysed by glycine hydroxymethyltransferase: AEQU_0735.
(2) 5,10-Methylenetetrahydrofolate <=> 5,10-Methenyltetrahydrofolate. 5,10-Methylenetetrahydrofolate + NADP+ <=> 5,10-Methenyltetrahydrofolate + NADPH (R01220, EC 1.5.1.5). Catalysed by methylenetetrahydrofolate dehydrogenase (NADP+) / methenyltetrahydrofolate cyclohydrolase: AEQU_1612.
(3) 5,10-Methenyltetrahydrofolate <=> 10-Formyltetrahydrofolate. 5,10-Methenyltetrahydrofolate + H2O <=> 10-Formyltetrahydrofolate + H+ (R01655, EC 3.5.4.9). Catalysed by methylenetetrahydrofolate dehydrogenase (NADP+) / methenyltetrahydrofolate cyclohydrolase: AEQU_1612; methenyltetrahydrofolate cyclohydrolase: AEQU_1613.
(4) 10-Formyltetrahydrofolate <=> Tetrahydrofolate. Tetrahydrofolate + Formate + ATP <=> ADP + Orthophosphate + 10-Formyltetrahydrofolate (R00943, EC 6.3.4.3). Catalysed by formate--tetrahydrofolate ligase: AEQU_1614.

## Leucine biosynthesis, 2-oxoisovalerate => 2-oxoisocaproate (module M00432, complete in this genome)
(1) 3-Methyl-2-oxobutanoic acid + Acetyl-CoA <=> alpha-Isopropylmalate. alpha-Isopropylmalate + CoA <=> Acetyl-CoA + 3-Methyl-2-oxobutanoic acid + H2O (R01213, EC 2.3.3.13). Catalysed by 2-isopropylmalate synthase: AEQU_0779, AEQU_0929.
(2) alpha-Isopropylmalate => (2R,3S)-3-Isopropylmalate. alpha-Isopropylmalate <=> 2-Isopropylmaleate + H2O (R03968, EC 4.2.1.33). Catalysed by 3-isopropylmalate/(R)-2-methylmalate dehydratase large subunit: AEQU_1787; 3-isopropylmalate/(R)-2-methylmalate dehydratase small subunit: AEQU_1786. Then: (2R,3S)-3-Isopropylmalate <=> 2-Isopropylmaleate + H2O (R04001, EC 4.2.1.33). Catalysed by 3-isopropylmalate/(R)-2-methylmalate dehydratase large subunit: AEQU_1787; 3-isopropylmalate/(R)-2-methylmalate dehydratase small subunit: AEQU_1786.
(3) (2R,3S)-3-Isopropylmalate <=> 4-Methyl-2-oxopentanoate. (2R,3S)-3-Isopropylmalate + NAD+ <=> (2S)-2-Isopropyl-3-oxosuccinate + NADH + H+ (R04426, EC 1.1.1.85). Catalysed by 3-isopropylmalate dehydrogenase: AEQU_1785. Then: 4-Methyl-2-oxopentanoate + CO2 <=> (2S)-2-Isopropyl-3-oxosuccinate (R01652). Non-enzymatic.

## Equol biosynthesis, daidzein => equol (module M00966, complete in this genome)
(1) Daidzein <=> (R)-Dihydrodaidzein. Daidzein + NADPH + H+ <=> (R)-Dihydrodaidzein + NADP+ (R13054, EC 1.3.1.-). Catalysed by daidzein reductase: AEQU_2228.
(2) (R)-Dihydrodaidzein <=> (S)-Dihydrodaidzein (R13055, EC 5.1.-.-). Catalysed by dihydrodaizein racemase: AEQU_2234.
(3) (S)-Dihydrodaidzein <=> (3S,4R)-Tetrahydrodaidzein. (S)-Dihydrodaidzein + NADPH + H+ <=> (3S,4R)-Tetrahydrodaidzein + NADP+ (R13056, EC 1.1.1.-). Catalysed by dihydrodaidzein reductase: AEQU_2230.
(4) (3S,4R)-Tetrahydrodaidzein <=> Equol (R13057). Catalysed by tetrahydrodaidzein reductase: AEQU_2231.

## Thiamine salvage pathway, HMP/HET => TMP (module M00899, complete in this genome)
(1) 5-(2-Hydroxyethyl)-4-methylthiazole <=> 4-Methyl-5-(2-phosphooxyethyl)thiazole. ATP + 5-(2-Hydroxyethyl)-4-methylthiazole <=> ADP + 4-Methyl-5-(2-phosphooxyethyl)thiazole (R04448, EC 2.7.1.50). Catalysed by hydroxyethylthiazole kinase: AEQU_0406.
(2) New starting compound: 4-Amino-5-hydroxymethyl-2-methylpyrimidine <=> 4-Amino-2-methyl-5-(phosphooxymethyl)pyrimidine. ATP + 4-Amino-5-hydroxymethyl-2-methylpyrimidine <=> ADP + 4-Amino-2-methyl-5-(phosphooxymethyl)pyrimidine (R03471, EC 2.7.1.49). Catalysed by hydroxymethylpyrimidine/phosphomethylpyrimidine kinase: AEQU_1408.
(3) 4-Amino-2-methyl-5-(phosphooxymethyl)pyrimidine <=> 4-Amino-5-hydroxymethyl-2-methylpyrimidine diphosphate. ATP + 4-Amino-2-methyl-5-(phosphooxymethyl)pyrimidine <=> ADP + 4-Amino-5-hydroxymethyl-2-methylpyrimidine diphosphate (R04509, EC 2.7.4.7). Catalysed by hydroxymethylpyrimidine/phosphomethylpyrimidine kinase: AEQU_1408.
(4) 4-Amino-5-hydroxymethyl-2-methylpyrimidine diphosphate + 4-Methyl-5-(2-phosphooxyethyl)thiazole <=> Thiamin monophosphate. 4-Amino-5-hydroxymethyl-2-methylpyrimidine diphosphate + 4-Methyl-5-(2-phosphooxyethyl)thiazole <=> Diphosphate + Thiamin monophosphate (R03223, EC 2.5.1.3). Catalysed by thiamine-phosphate pyrophosphorylase: AEQU_1410.

## Serine biosynthesis, glycerate-3P => serine (module M00020, complete in this genome)
(1) 3-Phospho-D-glycerate <=> 3-Phosphonooxypyruvate. 3-Phospho-D-glycerate + NAD+ <=> 3-Phosphonooxypyruvate + NADH + H+ (R01513, EC 1.1.1.95). Catalysed by D-3-phosphoglycerate dehydrogenase / 2-oxoglutarate reductase: AEQU_0546, AEQU_0927, AEQU_1862.
(2) 3-Phosphonooxypyruvate <=> O-Phospho-L-serine. O-Phospho-L-serine + 2-Oxoglutarate <=> 3-Phosphonooxypyruvate + L-Glutamate (R04173, EC 2.6.1.52). Catalysed by phosphoserine aminotransferase: AEQU_0926.
(3) O-Phospho-L-serine <=> L-Serine. O-Phospho-L-serine + H2O <=> L-Serine + Orthophosphate (R00582, EC 3.1.3.3). Catalysed by phosphoserine / homoserine phosphotransferase: AEQU_0435.

## Proline biosynthesis, glutamate => proline (module M00015, complete in this genome)
(1) L-Glutamate <=> L-Glutamyl 5-phosphate. ATP + L-Glutamate <=> ADP + L-Glutamyl 5-phosphate (R00239, EC 2.7.2.11). Catalysed by glutamate 5-kinase: AEQU_1300.
(2) L-Glutamyl 5-phosphate <=> L-Glutamate 5-semialdehyde. L-Glutamate 5-semialdehyde + Orthophosphate + NADP+ <=> L-Glutamyl 5-phosphate + NADPH + H+ (R03313, EC 1.2.1.41). Catalysed by glutamate-5-semialdehyde dehydrogenase: AEQU_1299.
(3) L-Glutamate 5-semialdehyde <=> (S)-1-Pyrroline-5-carboxylate. L-Glutamate 5-semialdehyde <=> (S)-1-Pyrroline-5-carboxylate + H2O (R03314). Non-enzymatic.
(4) (S)-1-Pyrroline-5-carboxylate <=> L-Proline. L-Proline + NADP+ <=> (S)-1-Pyrroline-5-carboxylate + NADPH + H+ (R01251, EC 1.5.1.2). Catalysed by pyrroline-5-carboxylate reductase: AEQU_0031.

## Arginine biosynthesis, ornithine => arginine (module M00844, complete in this genome)
(1) Carbamoyl phosphate + L-Ornithine <=> L-Citrulline. Carbamoyl phosphate + L-Ornithine <=> Orthophosphate + L-Citrulline (R01398, EC 2.1.3.3). Catalysed by ornithine carbamoyltransferase: AEQU_0377, AEQU_0502, AEQU_0782.
(2) L-Citrulline + L-Aspartate <=> N-(L-Arginino)succinate. ATP + L-Citrulline + L-Aspartate <=> AMP + Diphosphate + N-(L-Arginino)succinate (R01954, EC 6.3.4.5). Catalysed by argininosuccinate synthase: AEQU_0289.
(3) N-(L-Arginino)succinate <=> L-Arginine + Fumarate. N-(L-Arginino)succinate <=> Fumarate + L-Arginine (R01086, EC 4.3.2.1). Catalysed by argininosuccinate lyase: AEQU_0290.

## Cysteine biosynthesis, serine => cysteine (module M00021, complete in this genome)
(1) L-Serine <=> O-Acetyl-L-serine. L-Serine + Acetyl-CoA <=> O-Acetyl-L-serine + CoA (R00586, EC 2.3.1.30). Catalysed by serine O-acetyltransferase: AEQU_2249.
(2) O-Acetyl-L-serine + Hydrogen sulfide <=> L-Cysteine. O-Acetyl-L-serine + Hydrogen sulfide <=> L-Cysteine + Acetate (R00897, EC 2.5.1.47). Catalysed by cysteine synthase: AEQU_0409, AEQU_0889.

## UDP-Gal biosynthesis, Gal => UDP-Gal (module M00554, complete in this genome)
(1) alpha-D-Galactose <=> alpha-D-Galactose 1-phosphate. ATP + alpha-D-Galactose <=> ADP + alpha-D-Galactose 1-phosphate (R01092, EC 2.7.1.6). Catalysed by galactokinase: AEQU_1644.
(2) alpha-D-Galactose 1-phosphate <=> UDP-alpha-D-galactose. UDP-glucose + alpha-D-Galactose 1-phosphate <=> D-Glucose 1-phosphate + UDP-alpha-D-galactose (R00955, EC 2.7.7.12). Catalysed by UDPglucose--hexose-1-phosphate uridylyltransferase: AEQU_1643.

## Phosphate acetyltransferase-acetate kinase pathway, acetyl-CoA => acetate (module M00579, complete in this genome)
(1) Acetyl-CoA <=> Acetyl phosphate. Acetyl-CoA + Orthophosphate <=> CoA + Acetyl phosphate (R00230, EC 2.3.1.8). Catalysed by phosphate acetyltransferase: AEQU_1000.
(2) Acetyl phosphate <=> Acetate. ATP + Acetate <=> ADP + Acetyl phosphate (R00315, EC 2.7.2.1). Catalysed by acetate kinase: AEQU_0260, AEQU_0997.

## UDP-Galf biosynthesis, UDP-Glc => UDP-Galf (module M01004, complete in this genome)
(1) UDP-glucose <=> UDP-alpha-D-galactose (R00291, EC 5.1.3.2). Catalysed by UDP-glucose 4-epimerase: AEQU_0092.
(2) UDP-alpha-D-galactose <=> UDP-alpha-D-galactofuranose (R00505, EC 5.4.99.9). Catalysed by UDP-galactopyranose mutase: AEQU_1001.
